Path2Models BMID000000141785: Cysteine and methionine metabolism
Organism: Arthrobacter sp. (strain FB24)
36 reactions and 49 genes.
The model assigns no subsystems; reactions are grouped by the KEGG pathway of their KEGG reaction, so a group may be only a fragment of its pathway. Arrows are two-way because the pipeline did not curate directions.

- H2O + L-cystathionine dizwitterion <=> homocysteine zwitterion + L-serine in the intracellular. L-serine hydro-lyase (adding homocysteine; L-cystathionine-forming) (EC 4.2.1.22), encoded by Arth_3062 or MetaCyc_GHIF_3132_MONOMER.
- O-succinyl-L-homoserinate(1-) + hydrogen sulfide <=> homocysteine zwitterion + succinate(2-) in the intracellular. O4-succinyl-L-homoserine:hydrogen sulfide S-(3-amino-3-carboxypropyl)transferase (EC 2.5.1.-, 2.5.1.48, 4.2.99.9), encoded by Arth_3860 or Arth_0718 or Arth_2849 or Arth_3061.
- L-methionine zwitterion + (6S)-5,6,7,8-tetrahydrofolate <=> homocysteine zwitterion + 5-methyltetrahydrofolate(2-) in the intracellular. 5-Methyltetrahydrofolate:L-homocysteine S-methyltransferase (EC 2.1.1.13, 2.1.1.14), encoded by Arth_3627 or Arth_0521 or Arth_2366 or MetaCyc_GHIF_3702_MONOMER.
- homocysteine zwitterion + 5-methyltetrahydropteroyltri-L-glutamate(4-) <=> tetrahydropteroyltri-L-glutamate(4-) + L-methionine zwitterion in the intracellular. 5-Methyltetrahydropteroyltri-L-glutamate:L-homocysteine S-methyltransferase (EC 2.1.1.14), encoded by Arth_0521 or Arth_2366 or Arth_3627 or MetaCyc_GHIF_531_MONOMER or MetaCyc_GHIF_2412_MONOMER.
- H2O + ATP + L-methionine zwitterion <=> diphosphate(3-) + S-adenosyl-L-methionine + phosphate in the intracellular. ATP:L-methionine S-adenosyltransferase (EC 2.5.1.6), encoded by Arth_2256 or MetaCyc_GHIF_2302_MONOMER.
- H(+) + S-adenosyl-L-homocysteine + L-methionine zwitterion <=> homocysteine zwitterion + S-adenosyl-L-methionine in the intracellular. S-Adenosyl-L-methionine:L-homocysteine S-methyltransferase (EC 2.1.1.-, 2.1.1.10), encoded by Arth_0521 or Arth_2366 or Arth_3627.
- H(+) + S-adenosyl-L-methionine <=> CO(2) + S-adenosylmethioninaminium in the intracellular. S-adenosyl-L-methionine carboxy-lyase [(5-deoxy-5-adenosyl)(3-aminopropyl)methylsulfonium-forming] (EC 4.1.1.50), no gene assigned.
- H(+) + spermidine(3+) + 5'-S-methyl-5'-thioadenosine <=> putrescine + S-adenosylmethioninaminium in the intracellular. S-adenosylmethioninamine:putrescine 3-aminopropyltransferase (EC 2.5.1.16), encoded by MetaCyc_GHIF_368_MONOMER.
- S-adenosyl-L-homocysteine + H2O <=> homocysteine zwitterion + adenosine in the intracellular. S-Adenosyl-L-homocysteine hydrolase (EC 3.3.1.1), encoded by Arth_1198 or MetaCyc_GHIF_1225_MONOMER.
- H(+) + thioredoxin + trioxidosulfanidosulfate(1-) + O-acetyl-L-homoserine zwitterion <=> homocysteine zwitterion + thioredoxin disulfide + acetate + HSO(3)(-) in the intracellular. O-acetyl-L-homoserine acetate-lyase (L-homocysteine forming) (EC 2.5.1.49), encoded by Arth_0718 or Arth_2849 or Arth_3061 or Arth_0531 or Arth_1317.
- acetate + L-cysteine zwitterion <=> O-acetyl-L-serine zwitterion + hydrogen sulfide in the intracellular. O3-acetyl-L-serine:hydrogen-sulfide 2-amino-2-carboxyethyltransferase (EC 2.5.1.47, 2.5.1.49, 2.5.1.65, 4.2.99.8), encoded by Arth_2446 or Arth_2636 or MetaCyc_GHIF_2500_MONOMER or MetaCyc_GHIF_3930_MONOMER.
- CoA + O-acetyl-L-serine zwitterion <=> acetyl-CoA(4-) + L-serine in the intracellular. acetyl-CoA:L-serine O-acetyltransferase (EC 2.3.1.30), encoded by Arth_2447 or MetaCyc_GHIF_2501_MONOMER.
- CoA + O-acetyl-L-homoserine zwitterion <=> acetyl-CoA(4-) + L-homoserine zwitterion in the intracellular. Acetyl-CoA:L-homoserine O-acetyltransferase (EC 2.3.1.31), encoded by Arth_1318 or MetaCyc_GHIF_1346_MONOMER.
- H(+) + NADH(2-) + L-aspartate 4-semialdehyde <=> L-homoserine zwitterion + NAD(+) in the intracellular. L-Homoserine:NAD+ oxidoreductase (EC 1.1.1.3), encoded by Arth_2623 or Arth_3560.
- H(+) + L-aspartate 4-semialdehyde + NADPH <=> L-homoserine zwitterion + NADP(+) in the intracellular. L-homoserine:NADP+ oxidoreductase (EC 1.1.1.3), encoded by Arth_2623 or Arth_3560 or MetaCyc_GHIF_2684_MONOMER or MetaCyc_GHIF_3635_MONOMER.
- H(+) + 4-phosphonato-L-aspartic acid(2-) + NADPH <=> L-aspartate 4-semialdehyde + NADP(+) + phosphate in the intracellular. L-Aspartate-4-semialdehyde:NADP+ oxidoreductase (phosphorylating) (EC 1.2.1.11), encoded by Arth_3021 or MetaCyc_GHIF_3089_MONOMER.
- H(+) + NADH(2-) + 3-mercaptopyruvate <=> NAD(+) + 3-Mercaptolactate in the intracellular. 3-Mercaptolactate:NAD+ oxidoreductase (EC 1.1.1.27), encoded by Arth_3978.
- 2-aminoacrylic acid + H2O <=> L-serine in the intracellular. L-Serine hydro-lyase (EC 4.3.1.17), encoded by Arth_0061 or Arth_0768 or Arth_3700.
- H(+) + S-sulfo-L-cysteine + acetate <=> trioxidosulfanidosulfate(1-) + O-acetyl-L-serine zwitterion in the intracellular. O3-Acetyl-L-serine acetate-lyase (adding hydrogen sulfide) (EC 2.5.1.47, 2.5.1.48), encoded by MetaCyc_GHIF_2500_MONOMER or MetaCyc_GHIF_3930_MONOMER.
- pyruvate + trioxidosulfanidosulfate(1-) <=> 3-mercaptopyruvate + HSO(3)(-) in the intracellular. 3-Mercaptopyruvate:cyanide sulfurtransferase (EC 2.8.1.2), encoded by Arth_1666 or Arth_2635.
- 2-oxoglutarate + L-cysteine zwitterion <=> 3-mercaptopyruvate + glutamate(1-) in the intracellular. L-cysteine:2-oxoglutarate aminotransferase (EC 2.6.1.1), encoded by Arth_1423 or Arth_3157.
- 2-oxoglutarate + L-cysteine zwitterion <=> 3-mercaptopyruvate + L-glutamate in the intracellular. L-Cysteine:2-oxoglutarate aminotransferase (EC 2.6.1.1, 2.6.1.3), encoded by Arth_1423 or Arth_3157.
- 2-oxoglutarate + L-cysteate(1-) <=> 3-sulfonatopyruvate(2-) + L-glutamate in the intracellular. L-cysteate:2-oxoglutarate aminotransferase (EC 2.6.1.1), encoded by Arth_1423 or Arth_3157 or MetaCyc_GHIF_3065_MONOMER.
- 2-oxoglutarate + 3-sulfino-L-alanine <=> 3-sulfinyl-pyruvate + L-glutamate in the intracellular. 3-sulfino-L-alanine:2-oxoglutarate aminotransferase (EC 2.6.1.-, 2.6.1.1), encoded by Arth_1423 or Arth_3157.
- O-acetyl-L-homoserine zwitterion + hydrogen sulfide <=> homocysteine zwitterion + acetate in the intracellular. O-acetyl-L-homoserine:hydrogen sulfide S-(3-amino-3-carboxypropyl)transferase (EC 2.5.1.49, 4.2.99.10, 4.2.99.8), encoded by Arth_0531 or Arth_1317 or Arth_0718 or Arth_2849 or Arth_3061 or MetaCyc_GHIF_541_MONOMER or MetaCyc_GHIF_1345_MONOMER.
- H(+) + acetate + L-cystathionine dizwitterion <=> L-cysteine zwitterion + O-acetyl-L-homoserine zwitterion in the intracellular. O-Acetyl-L-homoserine succinate-lyase (adding cysteine) (EC 2.5.1.48, 2.5.1.49, 4.2.99.9), encoded by Arth_0718 or Arth_2849 or Arth_3061.
- H(+) + succinate(2-) + L-cystathionine dizwitterion <=> L-cysteine zwitterion + O-succinyl-L-homoserinate(1-) in the intracellular. O-Succinyl-L-homoserine succinate-lyase (adding cysteine) (EC 2.5.1.48, 4.2.99.9), encoded by Arth_0718 or Arth_2849 or Arth_3061 or MetaCyc_GHIF_2915_MONOMER or MetaCyc_GHIF_3935_MONOMER.
- H2O + L-cysteine zwitterion <=> H(+) + NH4(+) + pyruvate + hydrogen sulfide in the intracellular. L-Cysteine hydrogen-sulfide-lyase (deaminating; pyruvate-forming) (EC 4.1.99.1, 4.4.1.1, 4.4.1.8), encoded by MetaCyc_GHIF_3131_MONOMER.
- H(+) + H2O + O-succinyl-L-homoserinate(1-) <=> 2 H(+) + NH4(+) + 2-oxobutanoate + succinate(2-) in the intracellular. O-Succinyl-L-homoserine succinate-lyase (deaminating; 2-oxobutanoate-forming) (EC 2.5.1.48, 4.2.99.9), encoded by Arth_0718 or Arth_2849 or Arth_3061 or MetaCyc_GHIF_2915_MONOMER or MetaCyc_GHIF_3935_MONOMER.
- H2O + L-cystathionine dizwitterion <=> NH4(+) + 2-oxobutanoate + L-cysteine zwitterion in the intracellular. L-cystathionine cysteine-lyase (deaminating; 2-oxobutanoate-forming) (EC 4.4.1.1), encoded by MetaCyc_GHIF_3131_MONOMER.
- H2O + L-cystathionine dizwitterion <=> homocysteine zwitterion + NH4(+) + pyruvate in the intracellular. L-cystathionine L-homocysteine-lyase (deaminating; pyruvate-forming) (EC 4.4.1.8), encoded by MetaCyc_GHIF_2915_MONOMER.
- homocysteine zwitterion + betaine <=> N,N-dimethylglycine zwitterion + L-methionine zwitterion in the intracellular. Trimethylaminoacetate:L-homosysteine S-methyltransferase (EC 2.1.1.5), encoded by Arth_0521 or Arth_2366 or Arth_3627.
- homocysteine zwitterion + (S)-4,5-dihydroxypentane-2,3-dione <=> S-(5-deoxy-D-ribos-5-yl)-L-homocysteine zwitterion in the intracellular. S-(5-deoxy-D-ribos-5-yl)-L-homocysteine homocysteine-lyase [(4S)-4,5-dihydroxypentan-2,3-dione-forming] (EC 4.4.1.21), no gene assigned.
- adenine + S-(5-deoxy-D-ribos-5-yl)-L-homocysteine zwitterion <=> S-adenosyl-L-homocysteine + H2O in the intracellular. S-Adenosyl-L-homocysteine homocysteinylribohydrolase (EC 3.2.2.9), no gene assigned.
- ATP + L-aspartate(1-) <=> 4-phosphonato-L-aspartic acid(2-) + ADP in the intracellular. ATP:L-aspartate 4-phosphotransferase (EC 2.7.2.4), encoded by Arth_0552 or MetaCyc_GHIF_563_MONOMER.
- S-methyl-5-thio-alpha-D-ribose 1-phosphate(2-) <=> S-methyl-5-thio-D-ribulose 1-phosphate(2-) in the intracellular. 5-Methylthio-5-deoxy-D-ribose-1-phosphate ketol-isomerase (EC 5.3.1.23), no gene assigned.